One subsystem of GCA_006742065.1 (dienerlab/2026_strain_course), a genome-scale metabolic model of an organism or community that the file does not name: 3 reactions and 1 gene.

reaction | equation | compartment | EC | gene rule | PMID
3-oxoadipate:NAD+ oxidoreductase | H+ + NADH + Maleylacetate -> NAD + 3-Oxoadipate | cytosol | 1.3.1.32 | AP019716_1_2358 | -
3-oxoadipate:NADP+ oxidoreductase | H+ + NADPH + Maleylacetate -> NADP + 3-Oxoadipate | cytosol | 1.3.1.32 | AP019716_1_2358 | -
maleylacetate reductase | H+ + NADH + 5-Methylmaleylacetate -> NAD + 2-Methyl-3-oxoadipate | cytosol | 1.3.1.32 | AP019716_1_2358 | -

Subsystem: 4-sulfocatechol degradation